De Novo Triacylglycerol Biosynthesis TG(i-22:0/12:0/13:0) (SMP0107781, PW108822)

Organism: Rattus norvegicus
Category: Metabolic

Description
A triglyceride (TG, triacylglycerol, TAG, or triacylglyceride) is an ester derived from glycerol and three fatty acids. Triglycerides are the main constituents of body fat in humans and other animals, as well as vegetable fat. They are also present in the blood to enable the bidirectional transference of adipose fat and blood glucose from the liver, and are a major component of human skin oils (Wikipedia). De novo biosynthesis of triglycerides is also known as the phosphatidic acid pathway, and it is mainly associated with the liver and adipose tissue. All membrane-localized enzymes are coloured dark green in the image. First, dihydroxyacetone phosphate (or glycerone phosphate) from glycolysis is used by the cytosolic enzyme glycerol-3-phosphate dehydrogenase [NAD(+)] to synthesize sn-glycerol 3-phosphate. Second, the mitochondrial outer membrane enzyme glycerol-3-phosphate acyltransferase esterifies an acyl-group to the sn-1 position of sn-glycerol 3-phosphate to form 1-acyl-sn-glycerol 3-phosphate (lysophosphatidic acid or LPA). The next three steps are localized to the endoplasmic reticulum membrane. The enzyme 1-acyl-sn-glycerol-3-phosphate acyltransferase converts LPA into phosphatidic acid (1,2-diacyl-sn-glycerol 3-phosphate) by esterifying an acyl-group to the sn-2 position of the glycerol backbone. Next, magnesium-dependent phosphatidate phosphatase catalyzes the conversion of phosphatidic acid into diacylglycerol. Last, the enzyme diacylglycerol O-acyltransferase synthesizes triacylglycerol from diacylglycerol and a fatty acyl-CoA.

Steps
1. NADH + Dihydroxyacetone phosphate + Hydrogen Ion => NAD + Glycerol 3-phosphate; enzyme: Glycerol-3-phosphate dehydrogenase [NAD(+)], cytoplasmic (Gpd1l)
2. Isodocosanoyl-CoA + Glycerol 3-phosphate => Coenzyme A + LPA(i-22:0/0:0); enzyme: Glycerol-3-phosphate acyltransferase 2, mitochondrial (Gpat2)
3. Transport: LPA(i-22:0/0:0) [Mitochondrial Outer Membrane] => LPA(i-22:0/0:0) [Endoplasmic Reticulum Membrane]
4. LPA(i-22:0/0:0) + Lauroyl-CoA => Coenzyme A + PA(i-22:0/12:0); enzyme: 1-acylglycerol-3-phosphate O-acyltransferase 1
5. Water + PA(i-22:0/12:0) => DG(i-22:0/12:0/0:0) + Phosphate; enzyme: Lipin 2
6. Tridecanoyl-CoA + DG(i-22:0/12:0/0:0) => Coenzyme A + TG(i-22:0/12:0/13:0); enzyme: Diacylglycerol O-acyltransferase (Dgat1)

Linked pathways
Glycolysis via Dihydroxyacetone phosphate

Proteins
Glycerol-3-phosphate dehydrogenase [NAD(+)] (Gpd1l, D3ZAP9); Glycerol-3-phosphate acyltransferase 2, mitochondrial (Gpat2, D3ZI76); 1-acylglycerol-3-phosphate O-acyltransferase 1; Lipin 2; Diacylglycerol O-acyltransferase 1 (Dgat1, Q9ERM3)

Metabolites
Coenzyme A; DG(i-22:0/12:0/0:0); Dihydroxyacetone phosphate; Glycerol 3-phosphate; Hydrogen Ion; Isodocosanoyl-CoA; LPA(i-22:0/0:0); Lauroyl-CoA; NAD; NADH; PA(i-22:0/12:0); Phosphate; TG(i-22:0/12:0/13:0); Tridecanoyl-CoA; Water